One subsystem of filtered-Reactions.tbl (DriesClose/Validation-PaRMMoSaHN), a genome-scale metabolic model of an organism or community that the file does not name: 11 reactions and 2 genes.

1. Adenosine:phosphate alpha-D-ribosyltransferase, EC 2.4.2.1
   Phosphate + Adenosine ⇌ Adenine + Ribose 1-phosphate  (cytosol)
   Genes: HFBJIN_16220 or HFBJIN_21045

2. Deoxyadenosine:orthophosphate ribosyltransferase, EC 2.4.2.1
   Phosphate + Deoxyadenosine ⇌ Adenine + deoxyribose-1-phosphate  (cytosol)
   Genes: HFBJIN_16220 or HFBJIN_21045

3. Deoxyguanosine:orthophosphate ribosyltransferase, EC 2.4.2.1
   Phosphate + Deoxyguanosine ⇌ Guanine + deoxyribose-1-phosphate  (cytosol)
   Genes: HFBJIN_16220 or HFBJIN_21045

4. guanosine:phosphate alpha-D-ribosyltransferase, EC 2.4.2.1
   Phosphate + Guanosine ⇌ Ribose 1-phosphate + Guanine  (cytosol)
   Genes: HFBJIN_16220 or HFBJIN_21045

5. inosine:phosphate alpha-D-ribosyltransferase, EC 2.4.2.1
   Phosphate + Inosine ⇌ Ribose 1-phosphate + HYXN  (cytosol)
   Genes: HFBJIN_16220 or HFBJIN_21045

6. Deoxyinosine:orthophosphate ribosyltransferase, EC 2.4.2.1
   Phosphate + Deoxyinosine ⇌ HYXN + deoxyribose-1-phosphate  (cytosol)
   Genes: HFBJIN_16220 or HFBJIN_21045

7. deoxyuridine:orthophosphate 2-deoxy-D-ribosyltransferase, EC 2.4.2.1
   Phosphate + Deoxyuridine ⇌ Uracil + deoxyribose-1-phosphate  (cytosol)
   Genes: HFBJIN_16220 or HFBJIN_21045

8. purine-nucleoside:phosphate ribosyltransferase, EC 2.4.2.1
   Phosphate + Nebularine ⇌ Ribose 1-phosphate + Purine  (cytosol)
   Genes: HFBJIN_16220 or HFBJIN_21045

9. N-Ribosylnicotinamide:orthophosphate ribosyltransferase, EC 2.4.2.1
   Phosphate + N-Ribosylnicotinamide → H+ + Ribose 1-phosphate + Nicotinamide  (cytosol)
   Genes: HFBJIN_16220 or HFBJIN_21045

10. Nicotinate D-ribonucleoside:orthophosphate ribosyltransferase, EC 2.4.2.1
   Phosphate + Nicotinate D-ribonucleoside → H+ + Ribose 1-phosphate + Niacin  (cytosol)
   Genes: HFBJIN_16220 or HFBJIN_21045

11. Xanthosine:orthophosphate ribosyltransferase, EC 2.4.2.1
   Phosphate + Xanthosine → Ribose 1-phosphate + XAN  (cytosol)
   Genes: HFBJIN_16220 or HFBJIN_21045

Subsystem: guanine and guanosine salvage